Microbial metabolism in diverse environments - Aneurinibacillus uraniidurans
KEGG pathway aud01120
Organism: Aneurinibacillus uraniidurans (Prokaryotes > Bacteria > Bacilli > Aneurinibacillus)
The steps and any description are KEGG's general ones. This genome's genes are matched to them by orthology.
Only part of this genome's gene assignments is listed here.
Class: Pathway map

[Pentose phosphate pathway, non-oxidative phase, fructose-6P => ribose-5P (module M00007, complete in this genome)]
Step 1: D-Fructose 6-phosphate + D-Glyceraldehyde 3-phosphate <=> D-Erythrose 4-phosphate + D-Xylulose 5-phosphate. Reaction R01067.
Step 2: D-Erythrose 4-phosphate + D-Fructose 6-phosphate <=> Sedoheptulose 7-phosphate + D-Glyceraldehyde 3-phosphate. Sedoheptulose 7-phosphate + D-Glyceraldehyde 3-phosphate <=> D-Erythrose 4-phosphate + D-Fructose 6-phosphate (R08575, EC 2.2.1.2). Catalysed by transaldolase: fsa (PO771_00990).
Step 3: Sedoheptulose 7-phosphate + D-Glyceraldehyde 3-phosphate <=> D-Ribose 5-phosphate + D-Xylulose 5-phosphate. Reaction R01641.
Step 4: D-Xylulose 5-phosphate <=> D-Ribulose 5-phosphate. D-Ribulose 5-phosphate <=> D-Xylulose 5-phosphate (R01529, EC 5.1.3.1). Catalysed by ribulose-phosphate 3-epimerase: rpe (PO771_06495).
Step 5: D-Ribulose 5-phosphate <=> D-Ribose 5-phosphate. D-Ribose 5-phosphate <=> D-Ribulose 5-phosphate (R01056, EC 5.3.1.6). Catalysed by ribose 5-phosphate isomerase B: rpiB (PO771_01070).

[Reductive citrate cycle (Arnon-Buchanan cycle) (module M00173, partly present)]
Step 1: Acetyl-CoA <=> Pyruvate. 2 Reduced ferredoxin + Acetyl-CoA + CO2 + 2 H+ <=> 2 Oxidized ferredoxin + Pyruvate + CoA (R01196, EC 1.2.7.11). Catalysed by 2-oxoglutarate/2-oxoacid ferredoxin oxidoreductase subunit beta: PO771_12230.
Step 2: Pyruvate <=> Phosphoenolpyruvate. ATP + Pyruvate + Orthophosphate <=> AMP + Phosphoenolpyruvate + Diphosphate (R00206, EC 2.7.9.1). Catalysed by pyruvate, orthophosphate dikinase: ppdK (PO771_12360).
Step 3: Phosphoenolpyruvate <=> Oxaloacetate. Reaction R00345.
* Alternative to steps 2-3: Pyruvate <=> Oxaloacetate. ATP + Pyruvate + HCO3- <=> ADP + Orthophosphate + Oxaloacetate (R00344, EC 6.4.1.1). Catalysed by pyruvate carboxylase: pyc (PO771_14065).
Step 4: Oxaloacetate <=> (S)-Malate. (S)-Malate + NAD+ <=> Oxaloacetate + NADH + H+ (R00342, EC 1.1.1.37). Catalysed by malate dehydrogenase: mdh (PO771_15510).
Step 5: (S)-Malate <=> Fumarate. (S)-Malate <=> Fumarate + H2O (R01082, EC 4.2.1.2). Catalysed by fumarate hydratase, class I: PO771_05495; fumarate hydratase, class II: fumC (PO771_11220).
Step 6: Fumarate <=> Succinate. Quinone + Succinate <=> Hydroquinone + Fumarate (R02164, EC 1.3.5.1). Catalysed by succinate dehydrogenase flavoprotein subunit: sdhA (PO771_03665); succinate dehydrogenase iron-sulfur subunit: sdhB (PO771_03670).
Step 7: Succinate <=> Succinyl-CoA. ATP + Succinate + CoA <=> ADP + Orthophosphate + Succinyl-CoA (R00405, EC 6.2.1.5). Catalysed by succinyl-CoA synthetase alpha subunit: sucD (PO771_06715); succinyl-CoA synthetase beta subunit: sucC (PO771_06710).
Step 8: Succinyl-CoA <=> 2-Oxoglutarate. 2 Reduced ferredoxin + Succinyl-CoA + CO2 + 2 H+ <=> 2 Oxidized ferredoxin + 2-Oxoglutarate + CoA (R01197, EC 1.2.7.11, 1.2.7.3). Catalysed by 2-oxoglutarate/2-oxoacid ferredoxin oxidoreductase subunit beta: PO771_12230.
Step 9: 2-Oxoglutarate <=> Isocitrate. Isocitrate + NADP+ <=> 2-Oxoglutarate + CO2 + NADPH + H+ (R00267, EC 1.1.1.42). Catalysed by isocitrate dehydrogenase: icd (PO771_15515).
Step 10: Isocitrate <=> cis-Aconitate. Isocitrate <=> cis-Aconitate + H2O (R01900, EC 4.2.1.3). Catalysed by aconitate hydratase A / 2-methylisocitrate dehydratase: acnA (PO771_02150), acnA (PO771_02310).
Step 11: cis-Aconitate <=> Citrate. Citrate <=> cis-Aconitate + H2O (R01325, EC 4.2.1.3). Catalysed by aconitate hydratase A / 2-methylisocitrate dehydratase: acnA.
Step 12: Citrate <=> (3S)-Citryl-CoA. Reaction R01322.
Step 13: (3S)-Citryl-CoA <=> Oxaloacetate + Acetyl-CoA. Reaction R00354.

[Reductive pentose phosphate cycle (Calvin cycle) (module M00165, partly present)]
Step 1: CO2 + D-Ribulose 1,5-bisphosphate <=> 3-Phospho-D-glycerate. Reaction R00024.
Step 2: 3-Phospho-D-glycerate <=> 3-Phospho-D-glyceroyl phosphate. Reaction R01512.
Step 3: 3-Phospho-D-glyceroyl phosphate <=> D-Glyceraldehyde 3-phosphate. D-Glyceraldehyde 3-phosphate + Orthophosphate + NAD+ <=> 3-Phospho-D-glyceroyl phosphate + NADH + H+ (R01061, EC 1.2.1.59). Catalysed by glyceraldehyde-3-phosphate dehydrogenase (NAD(P)+) (phosphorylating): PO771_15465. Alternatively: D-Glyceraldehyde 3-phosphate + Orthophosphate + NADP+ <=> 3-Phospho-D-glyceroyl phosphate + NADPH + H+ (R01063, EC 1.2.1.59). Catalysed by glyceraldehyde-3-phosphate dehydrogenase (NAD(P)+) (phosphorylating): PO771_15465.
Step 4: D-Glyceraldehyde 3-phosphate <=> Glycerone phosphate (R01015, EC 5.3.1.1). Catalysed by triosephosphate isomerase (TIM): tpiA (PO771_02025).
Step 5: D-Glyceraldehyde 3-phosphate + Glycerone phosphate <=> D-Fructose 1,6-bisphosphate. D-Fructose 1,6-bisphosphate <=> Glycerone phosphate + D-Glyceraldehyde 3-phosphate (R01068, EC 4.1.2.13). Catalysed by fructose-bisphosphate aldolase, class II: fba (PO771_00985).
Step 6: D-Fructose 1,6-bisphosphate <=> D-Fructose 6-phosphate. D-Fructose 1,6-bisphosphate + H2O <=> D-Fructose 6-phosphate + Orthophosphate (R00762, EC 3.1.3.11). Catalysed by fructose-1,6-bisphosphatase II: glpX (PO771_01000).
Step 7: D-Fructose 6-phosphate + D-Glyceraldehyde 3-phosphate <=> D-Erythrose 4-phosphate + D-Xylulose 5-phosphate. Reaction R01067.
Step 8: D-Erythrose 4-phosphate + Glycerone phosphate <=> Sedoheptulose 1,7-bisphosphate. Sedoheptulose 1,7-bisphosphate <=> Glycerone phosphate + D-Erythrose 4-phosphate (R01829, EC 4.1.2.13). Catalysed by fructose-bisphosphate aldolase, class II: fba.
Step 9: From the product of step 7: D-Erythrose 4-phosphate + D-Fructose 6-phosphate <=> Sedoheptulose 7-phosphate + D-Glyceraldehyde 3-phosphate. Reaction R08575 (fsa), as in step 2 of module M00007.
Step 10: From the product of step 8: Sedoheptulose 1,7-bisphosphate <=> Sedoheptulose 7-phosphate. Reaction R01845.
Step 11: Sedoheptulose 7-phosphate + D-Glyceraldehyde 3-phosphate <=> D-Ribose 5-phosphate + D-Xylulose 5-phosphate. Reaction R01641.
Step 12: D-Ribose 5-phosphate <=> D-Ribulose 5-phosphate. Reaction R01056 (rpiB), as in step 5 of module M00007.
Step 13: From the product of step 11: D-Xylulose 5-phosphate <=> D-Ribulose 5-phosphate. Reaction R01529 (rpe), as in step 4 of module M00007.
Step 14: D-Ribulose 5-phosphate <=> D-Ribulose 1,5-bisphosphate. Reaction R01523.

[Pentose phosphate pathway (Pentose phosphate cycle) (module M00004, partly present)]
Step 1: beta-D-Glucose 6-phosphate <=> D-Glucono-1,5-lactone 6-phosphate. Reaction R02736 or R10907.
Step 2: D-Glucono-1,5-lactone 6-phosphate <=> 6-Phospho-D-gluconate. Reaction R02035.
Step 3: 6-Phospho-D-gluconate <=> D-Ribulose 5-phosphate. Reaction R01528 or R10221.
Step 4: D-Ribulose 5-phosphate <=> D-Xylulose 5-phosphate. Reaction R01529 (rpe), as in step 4 of module M00007.
Step 5: From the product of step 3: D-Ribulose 5-phosphate <=> D-Ribose 5-phosphate. Reaction R01056 (rpiB), as in step 5 of module M00007.
Step 6: D-Ribose 5-phosphate + D-Xylulose 5-phosphate <=> Sedoheptulose 7-phosphate + D-Glyceraldehyde 3-phosphate. Reaction R01641.
Step 7: Sedoheptulose 7-phosphate + D-Glyceraldehyde 3-phosphate <=> D-Erythrose 4-phosphate + D-Fructose 6-phosphate. Reaction R08575 (fsa), as in step 2 of module M00007.
Step 8: D-Erythrose 4-phosphate + D-Xylulose 5-phosphate <=> D-Fructose 6-phosphate + D-Glyceraldehyde 3-phosphate. Reaction R01067.
Step 9: D-Fructose 6-phosphate <=> alpha-D-Glucose 6-phosphate. alpha-D-Glucose 6-phosphate <=> D-Fructose 6-phosphate (R13199, EC 5.3.1.9). Catalysed by glucose-6-phosphate isomerase: PO771_01290.
Step 10: alpha-D-Glucose 6-phosphate <=> beta-D-Glucose 6-phosphate (R02739, EC 5.3.1.9). Catalysed by glucose-6-phosphate isomerase: PO771_01290.

[Homoprotocatechuate degradation, homoprotocatechuate => 2-oxohept-3-enedioate (module M00533, partly present)]
Step 1: 3,4-Dihydroxyphenylacetate <=> 2-Hydroxy-5-carboxymethylmuconate semialdehyde. Reaction R03303.
Step 2: 2-Hydroxy-5-carboxymethylmuconate semialdehyde <=> 5-Carboxymethyl-2-hydroxymuconate. Reaction R04418.
Step 3: 5-Carboxymethyl-2-hydroxymuconate <=> 5-Carboxy-2-oxohept-3-enedioate (R04379, EC 5.3.3.10). Catalysed by 5-carboxymethyl-2-hydroxymuconate isomerase: PO771_09075.
Step 4: 5-Carboxy-2-oxohept-3-enedioate <=> 2-Hydroxyhepta-2,4-dienedioate. 5-Carboxy-2-oxohept-3-enedioate <=> 2-Hydroxyhepta-2,4-dienedioate + CO2 (R04380, EC 4.1.1.68). Catalysed by 5-oxopent-3-ene-1,2,5-tricarboxylate decarboxylase / 2-hydroxyhepta-2,4-diene-1,7-dioate isomerase: PO771_09065.
Step 5: 2-Hydroxyhepta-2,4-dienedioate <=> 2-Oxohept-3-enedioate. 2-Oxohept-3-enedioate <=> 2-Hydroxyhepta-2,4-dienedioate (R04134, EC 5.3.3.-). Catalysed by 5-oxopent-3-ene-1,2,5-tricarboxylate decarboxylase / 2-hydroxyhepta-2,4-diene-1,7-dioate isomerase: PO771_09065.

[Further reactions]
* Acetyl-CoA <=> Malonyl-CoA. ATP + Acetyl-CoA + HCO3- <=> ADP + Orthophosphate + Malonyl-CoA (R00742, EC 6.4.1.2). Catalysed by acetyl-CoA carboxylase, biotin carboxylase subunit: accC (PO771_05905); acetyl-CoA carboxylase carboxyl transferase subunit beta: accD (PO771_14360), accD (PO771_15550).
* Propanoyl-CoA <=> (S)-Methylmalonyl-CoA. ATP + Propanoyl-CoA + HCO3- <=> ADP + Orthophosphate + (S)-Methylmalonyl-CoA (R01859, EC 6.4.1.3). Catalysed by propionyl-CoA carboxylase beta subunit: PO771_13485.
* (R)-Methylmalonyl-CoA <=> Succinyl-CoA (R00833, EC 5.4.99.2). Catalysed by methylmalonyl-CoA mutase, C-terminal domain: mce (PO771_13490).
* Crotonoyl-CoA <=> (S)-3-Hydroxybutanoyl-CoA. (S)-3-Hydroxybutanoyl-CoA <=> Crotonoyl-CoA + H2O (R03026, EC 4.2.1.17). Catalysed by enoyl-CoA hydratase: PO771_03615.
* (S)-3-Hydroxybutanoyl-CoA <=> Acetoacetyl-CoA. (S)-3-Hydroxybutanoyl-CoA + NAD+ <=> Acetoacetyl-CoA + NADH + H+ (R01975, EC 1.1.1.35). Catalysed by 3-hydroxyacyl-CoA dehydrogenase: PO771_08030.
* Acetoacetyl-CoA <=> Acetyl-CoA. 2 Acetyl-CoA <=> CoA + Acetoacetyl-CoA (R00238, EC 2.3.1.9). Catalysed by acetyl-CoA C-acetyltransferase: PO771_00935.
* 4-Hydroxy-2-oxopentanoate <=> Pyruvate + Acetaldehyde. Acetaldehyde + Pyruvate <=> 4-Hydroxy-2-oxopentanoate (R00750, EC 4.1.3.39). Catalysed by 4-hydroxy 2-oxovalerate aldolase: dmpG (PO771_09005).
* Acetoacetyl-CoA <=> (R)-3-Hydroxybutanoyl-CoA. (R)-3-Hydroxybutanoyl-CoA + NADP+ <=> Acetoacetyl-CoA + NADPH + H+ (R01977, EC 1.1.1.36). Catalysed by acetoacetyl-CoA reductase: PO771_14200.
* Oxaloacetate + Acetyl-CoA <=> Citrate. Citrate + CoA <=> Acetyl-CoA + H2O + Oxaloacetate (R00351, EC 2.3.3.5). Catalysed by 2-methylcitrate synthase: citZ (PO771_15520).
* Isocitrate <=> Oxalosuccinate. Isocitrate + NADP+ <=> Oxalosuccinate + NADPH + H+ (R01899, EC 1.1.1.42). Catalysed by isocitrate dehydrogenase: icd.
* Oxalosuccinate <=> 2-Oxoglutarate. Oxalosuccinate <=> 2-Oxoglutarate + CO2 (R00268, EC 1.1.1.42). Catalysed by isocitrate dehydrogenase: icd.
* 2-Oxoglutarate <=> L-Glutamate. L-Glutamate + NADP+ + H2O <=> 2-Oxoglutarate + Ammonia + NADPH + H+ (R00248, EC 1.4.1.4). Catalysed by glutamate dehydrogenase (NADP+): gdhA (PO771_00380).
* 5-Aminopentanoate <=> 5-Oxopentanoate. 5-Aminopentanoate + 2-Oxoglutarate <=> 5-Oxopentanoate + L-Glutamate (R02274, EC 2.6.1.48). Catalysed by 4-aminobutyrate aminotransferase / (S)-3-amino-2-methylpropionate transaminase / 5-aminovalerate transaminase: gabT (PO771_13260), gabT (PO771_16485).
* Glutarate + 2-Oxoglutarate <=> (S)-2-Hydroxyglutarate + Succinate. Glutarate + 2-Oxoglutarate + Oxygen <=> (S)-2-Hydroxyglutarate + Succinate + CO2 (R12216, EC 1.14.11.64). Catalysed by glutarate dioxygenase: glaH (PO771_13245).
* (S)-2-Hydroxyglutarate <=> 2-Oxoglutarate. (S)-2-Hydroxyglutarate + Quinone <=> 2-Oxoglutarate + Hydroquinone (R12217, EC 1.1.5.13). Catalysed by (S)-2-hydroxyglutarate dehydrogenase: lhgO (PO771_13240).
* Glycine <=> L-Serine. 5,10-Methylenetetrahydrofolate + Glycine + H2O <=> Tetrahydrofolate + L-Serine (R00945, EC 2.1.2.1). Catalysed by glycine hydroxymethyltransferase: PO771_01080.
* 2-Phospho-D-glycerate <=> Phosphoenolpyruvate. 2-Phospho-D-glycerate <=> Phosphoenolpyruvate + H2O (R00658, EC 4.2.1.11). Catalysed by enolase 1/2/3: eno (PO771_02035).
* Phenylacetyl-CoA <=> 2-(1,2-Epoxy-1,2-dihydrophenyl)acetyl-CoA. Phenylacetyl-CoA + Oxygen + NADPH + H+ <=> 2-(1,2-Epoxy-1,2-dihydrophenyl)acetyl-CoA + H2O + NADP+ (R09838, EC 1.14.13.149). Catalysed by ring-1,2-phenylacetyl-CoA epoxidase subunit PaaA: paaA (PO771_03235); ring-1,2-phenylacetyl-CoA epoxidase subunit PaaC: paaC (PO771_03245); ring-1,2-phenylacetyl-CoA epoxidase subunit PaaD: paaJ (PO771_03250).
* Acetate <=> Acetyl-CoA. ATP + Acetate + CoA <=> AMP + Diphosphate + Acetyl-CoA (R00235, EC 6.2.1.1). Catalysed by acetyl-CoA synthetase: PO771_14100, acsA (PO771_14490).
* 10-Formyltetrahydrofolate <=> 5,10-Methenyltetrahydrofolate. 5,10-Methenyltetrahydrofolate + H2O <=> 10-Formyltetrahydrofolate + H+ (R01655, EC 3.5.4.9). Catalysed by methylenetetrahydrofolate dehydrogenase (NADP+) / methenyltetrahydrofolate cyclohydrolase: folD (PO771_05935).
* 5,10-Methenyltetrahydrofolate <=> 5,10-Methylenetetrahydrofolate. 5,10-Methylenetetrahydrofolate + NADP+ <=> 5,10-Methenyltetrahydrofolate + NADPH (R01220, EC 1.5.1.5). Catalysed by methylenetetrahydrofolate dehydrogenase (NADP+) / methenyltetrahydrofolate cyclohydrolase: folD.
* (2R)-3-Sulfolactate <=> 3-Sulfopyruvate. (2R)-3-Sulfolactate + NAD+ <=> 3-Sulfopyruvate + NADH + H+ (R07136, EC 1.1.1.37). Catalysed by malate dehydrogenase: mdh.
* L-Aspartate <=> 4-Phospho-L-aspartate. ATP + L-Aspartate <=> ADP + 4-Phospho-L-aspartate (R00480, EC 2.7.2.4). Catalysed by aspartate kinase: PO771_03645.
* 4-Phospho-L-aspartate <=> L-Aspartate 4-semialdehyde. L-Aspartate 4-semialdehyde + Orthophosphate + NADP+ <=> 4-Phospho-L-aspartate + NADPH + H+ (R02291, EC 1.2.1.11). Catalysed by aspartate-semialdehyde dehydrogenase: PO771_07110.
* D-Fructose 6-phosphate <=> D-Fructose 1,6-bisphosphate. ATP + D-Fructose 6-phosphate <=> ADP + D-Fructose 1,6-bisphosphate (R00756, EC 2.7.1.11). Catalysed by 6-phosphofructokinase 1: pfkA (PO771_13925).
* Oxaloacetate <=> Phosphoenolpyruvate. ATP + Oxaloacetate <=> ADP + Phosphoenolpyruvate + CO2 (R00341, EC 4.1.1.49). Catalysed by phosphoenolpyruvate carboxykinase (ATP): pckA (PO771_09725), pckA (PO771_15070).
* Sulfate <=> Adenylyl sulfate. ATP + Sulfate <=> Diphosphate + Adenylyl sulfate (R00529, EC 2.7.7.4). Catalysed by sulfate adenylyltransferase: sat (PO771_16455).
* Adenylyl sulfate <=> 3'-Phosphoadenylyl sulfate. ATP + Adenylyl sulfate <=> ADP + 3'-Phosphoadenylyl sulfate (R00509, EC 2.7.1.25). Catalysed by adenylylsulfate kinase: cysC (PO771_16450).
* (Z)-But-2-ene-1,2,3-tricarboxylate <=> (2S,3R)-3-Hydroxybutane-1,2,3-tricarboxylate. (2S,3R)-3-Hydroxybutane-1,2,3-tricarboxylate <=> (Z)-But-2-ene-1,2,3-tricarboxylate + H2O (R04425, EC 4.2.1.99). Catalysed by aconitate hydratase A / 2-methylisocitrate dehydratase: acnA.
* Glycolate <=> Glyoxylate. Glycolate + Oxygen <=> Glyoxylate + Hydrogen peroxide (R00475, EC 1.1.3.15). Catalysed by glycolate dehydrogenase FAD-linked subunit: PO771_05765.
* Glycolate <=> Glyoxylate. Glycolate + Acceptor <=> Glyoxylate + Reduced acceptor (R00476, EC 1.1.99.14). Catalysed by glycolate dehydrogenase FAD-linked subunit: PO771_05765.
* Pyruvate <=> Phosphoenolpyruvate. ATP + Pyruvate <=> ADP + Phosphoenolpyruvate (R00200, EC 2.7.1.40). Catalysed by pyruvate kinase: pyk (PO771_15540).
* Pyruvate <=> Acetyl-CoA. Pyruvate + CoA + NAD+ <=> Acetyl-CoA + CO2 + NADH + H+ (R00209, EC 1.2.1.104). Catalysed by pyruvate dehydrogenase E1 component subunit alpha: pdhA (PO771_04620); pyruvate dehydrogenase E1 component subunit beta: PO771_04625; dihydrolipoyl dehydrogenase: lpdA (PO771_04635), lpdA (PO771_13515), lpdA (PO771_16640); pyruvate dehydrogenase E2 component (dihydrolipoyllysine-residue acetyltransferase): PO771_16645.
* 2-Oxoglutarate <=> Succinyl-CoA. 2-Oxoglutarate + CoA + NAD+ <=> Succinyl-CoA + CO2 + NADH + H+ (R08549, EC 1.2.1.105). Catalysed by dihydrolipoyl dehydrogenase: lpdA.
* 4-Aminobutanoate <=> Succinate semialdehyde. 4-Aminobutanoate + 2-Oxoglutarate <=> Succinate semialdehyde + L-Glutamate (R01648, EC 2.6.1.19). Catalysed by 4-aminobutyrate aminotransferase / (S)-3-amino-2-methylpropionate transaminase / 5-aminovalerate transaminase: gabT.
* L-Glutamyl-tRNA(Glu) <=> (S)-4-Amino-5-oxopentanoate. L-Glutamyl-tRNA(Glu) + NADPH + H+ <=> (S)-4-Amino-5-oxopentanoate + tRNA(Glu) + NADP+ (R04109, EC 1.2.1.70). Catalysed by glutamyl-tRNA reductase: hemA (PO771_03775).
* 5-Aminolevulinate <=> Porphobilinogen. 2 5-Aminolevulinate <=> Porphobilinogen + 2 H2O (R00036, EC 4.2.1.24). Catalysed by porphobilinogen synthase: hemB (PO771_03795).
* Porphobilinogen <=> Hydroxymethylbilane. 4 Porphobilinogen + H2O <=> Hydroxymethylbilane + 4 Ammonia (R00084, EC 2.5.1.61). Catalysed by hydroxymethylbilane synthase: hemC (PO771_03785).
* Uroporphyrinogen III <=> Precorrin 2. 2 S-Adenosyl-L-methionine + Uroporphyrinogen III <=> 2 S-Adenosyl-L-homocysteine + Precorrin 2 (R03194, EC 2.1.1.107). Catalysed by uroporphyrin-III C-methyltransferase: cobA (PO771_16480).
* Isocitrate <=> 2-Oxoglutarate. Isocitrate + NAD+ <=> 2-Oxoglutarate + CO2 + NADH + H+ (R00709, EC 1.1.1.41). Catalysed by isocitrate dehydrogenase (NAD+): PO771_14535.
* 3-Phospho-D-glycerate <=> 3-Phosphonooxypyruvate. 3-Phospho-D-glycerate + NAD+ <=> 3-Phosphonooxypyruvate + NADH + H+ (R01513, EC 1.1.1.95). Catalysed by D-3-phosphoglycerate dehydrogenase / 2-oxoglutarate reductase: serA (PO771_12995).
* Glutaryl-CoA <=> Glutaconyl-1-CoA. Glutaryl-CoA + Acceptor <=> Glutaconyl-1-CoA + Reduced acceptor (R05579, EC 1.3.99.32). Catalysed by glutaryl-CoA dehydrogenase (non-decarboxylating): PO771_15080.
* L-Serine <=> O-Acetyl-L-serine. L-Serine + Acetyl-CoA <=> O-Acetyl-L-serine + CoA (R00586, EC 2.3.1.30). Catalysed by serine O-acetyltransferase: cysE (PO771_18740).
* Hydrogen sulfide + O-Acetyl-L-serine <=> Acetate + L-Cysteine. O-Acetyl-L-serine + Hydrogen sulfide <=> L-Cysteine + Acetate (R00897, EC 2.5.1.47). Catalysed by cysteine synthase: cysK (PO771_18890).
* L-Serine <=> 5,10-Methylenetetrahydromethanopterin. L-Serine + 5,6,7,8-Tetrahydromethanopterin <=> 5,10-Methylenetetrahydromethanopterin + Glycine + H2O (R09099, EC 2.1.2.1). Catalysed by glycine hydroxymethyltransferase: PO771_01080.
* 2-Phospho-D-glycerate <=> 3-Phospho-D-glycerate (R01518, EC 5.4.2.12). Catalysed by 2,3-bisphosphoglycerate-independent phosphoglycerate mutase: gpmI (PO771_02030).
* alpha-D-Glucose 6-phosphate <=> beta-D-Fructose 6-phosphate (R02740, EC 5.3.1.9). Catalysed by glucose-6-phosphate isomerase: PO771_01290.
* Formate <=> CO2. Formate + NAD+ <=> H+ + CO2 + NADH (R00519, EC 1.17.1.9). Catalysed by formate dehydrogenase major subunit: fdhF (PO771_17765).
* S-(Hydroxymethyl)glutathione <=> S-Formylglutathione. S-(Hydroxymethyl)glutathione + NAD+ <=> S-Formylglutathione + NADH + H+ (R06983, EC 1.1.1.284). Catalysed by S-(hydroxymethyl)glutathione dehydrogenase / alcohol dehydrogenase: PO771_11965.
* L-Aspartate 4-semialdehyde <=> (2S,4S)-4-Hydroxy-2,3,4,5-tetrahydrodipicolinate. L-Aspartate 4-semialdehyde + Pyruvate <=> (2S,4S)-4-Hydroxy-2,3,4,5-tetrahydrodipicolinate + H2O (R10147, EC 4.3.3.7). Catalysed by 4-hydroxy-tetrahydrodipicolinate synthase: dapA (PO771_07120), hpaI (PO771_14760).
* 3-Hydroxypimeloyl-CoA <=> 3-Oxopimeloyl-CoA. 3-Hydroxypimeloyl-CoA + NAD+ <=> 3-Oxopimeloyl-CoA + NADH + H+ (R05305, EC 1.1.1.35). Catalysed by 3-hydroxyacyl-CoA dehydrogenase: PO771_08030.
* Ammonia <=> L-Glutamine. ATP + L-Glutamate + Ammonia <=> ADP + Orthophosphate + L-Glutamine (R00253, EC 6.3.1.2). Catalysed by glutamine synthetase: PO771_07540.
* Thiosulfate <=> Sulfite. Thiosulfate + Cyanide ion <=> Sulfite + Thiocyanate (R01931, EC 2.8.1.1). Catalysed by thiosulfate/3-mercaptopyruvate sulfurtransferase: PO771_12355.
* Ethanol <=> Acetaldehyde. Ethanol + NAD+ <=> Acetaldehyde + NADH + H+ (R00754, EC 1.1.1.1). Catalysed by S-(hydroxymethyl)glutathione dehydrogenase / alcohol dehydrogenase: PO771_11965.
* D-Fructose 1-phosphate <=> Glycerone phosphate. D-Fructose 1-phosphate <=> Glycerone phosphate + D-Glyceraldehyde (R02568, EC 4.1.2.13). Catalysed by fructose-bisphosphate aldolase, class II: fba.
* D-Glucose 1-phosphate <=> alpha-D-Glucose 6-phosphate (R00959, EC 5.4.2.2). Catalysed by phosphoglucomutase: PO771_13920.
* L-Homoserine <=> O-Phospho-L-homoserine. ATP + L-Homoserine <=> ADP + O-Phospho-L-homoserine (R01771, EC 2.7.1.39). Catalysed by homoserine kinase: thrB (PO771_04035).
* O-Phospho-L-homoserine <=> L-Threonine. O-Phospho-L-homoserine + H2O <=> L-Threonine + Orthophosphate (R01466, EC 4.2.3.1). Catalysed by threonine synthase: thrC (PO771_04030).
* 4-Hydroxyphenylacetate <=> 3,4-Dihydroxyphenylacetate. 4-Hydroxyphenylacetate + Oxygen + NADH + H+ <=> 3,4-Dihydroxyphenylacetate + NAD+ + H2O (R02698, EC 1.14.14.9). Catalysed by 4-hydroxyphenylacetate 3-monooxygenase: hpaB (PO771_09060).
* LL-2,6-Diaminoheptanedioate <=> meso-2,6-Diaminoheptanedioate (R02735, EC 5.1.1.7). Catalysed by diaminopimelate epimerase: dapF (PO771_06425).
* meso-2,6-Diaminoheptanedioate <=> L-Lysine. meso-2,6-Diaminoheptanedioate <=> L-Lysine + CO2 (R00451, EC 4.1.1.20). Catalysed by diaminopimelate decarboxylase: lysA (PO771_13305).
* D-Allose 6-phosphate <=> D-Allulose 6-phosphate (R09030, EC 5.3.1.6). Catalysed by ribose 5-phosphate isomerase B: rpiB.
* O-Phospho-L-serine <=> 3-Phosphonooxypyruvate. O-Phospho-L-serine + 2-Oxoglutarate <=> 3-Phosphonooxypyruvate + L-Glutamate (R04173, EC 2.6.1.52). Catalysed by phosphoserine aminotransferase: serC (PO771_11230).
* 2,3,4,5-Tetrahydrodipicolinate <=> (2S,4S)-4-Hydroxy-2,3,4,5-tetrahydrodipicolinate. 2,3,4,5-Tetrahydrodipicolinate + NAD+ + H2O <=> (2S,4S)-4-Hydroxy-2,3,4,5-tetrahydrodipicolinate + NADH + H+ (R04198, EC 1.17.1.8). Catalysed by 4-hydroxy-tetrahydrodipicolinate reductase: dapB (PO771_12470).
* 2,3,4,5-Tetrahydrodipicolinate <=> (2S,4S)-4-Hydroxy-2,3,4,5-tetrahydrodipicolinate. 2,3,4,5-Tetrahydrodipicolinate + NADP+ + H2O <=> (2S,4S)-4-Hydroxy-2,3,4,5-tetrahydrodipicolinate + NADPH + H+ (R04199, EC 1.17.1.8). Catalysed by 4-hydroxy-tetrahydrodipicolinate reductase: dapB.
* trans-3-Chloro-2-propene-1-ol <=> trans-3-Chloroallyl aldehyde. trans-3-Chloro-2-propene-1-ol + NAD+ <=> trans-3-Chloroallyl aldehyde + NADH + H+ (R05233, EC 1.1.1.1). Catalysed by S-(hydroxymethyl)glutathione dehydrogenase / alcohol dehydrogenase: PO771_11965.
* cis-3-Chloro-2-propene-1-ol <=> cis-3-Chloroallyl aldehyde. cis-3-Chloro-2-propene-1-ol + NAD+ <=> cis-3-Chloroallyl aldehyde + NADH + H+ (R05234, EC 1.1.1.1). Catalysed by S-(hydroxymethyl)glutathione dehydrogenase / alcohol dehydrogenase: PO771_11965.
* 1-Hydroxymethylnaphthalene <=> 1-Naphthaldehyde. 1-Hydroxymethylnaphthalene + NAD+ <=> 1-Naphthaldehyde + NADH + H+ (R06917, EC 1.1.1.1). Catalysed by S-(hydroxymethyl)glutathione dehydrogenase / alcohol dehydrogenase: PO771_11965.
* (2-Naphthyl)methanol <=> 2-Naphthaldehyde. (2-Naphthyl)methanol + NAD+ <=> 2-Naphthaldehyde + NADH + H+ (R06927, EC 1.1.1.1). Catalysed by S-(hydroxymethyl)glutathione dehydrogenase / alcohol dehydrogenase: PO771_11965.

[Modules complete in this genome]
* Pentose phosphate pathway, non-oxidative phase, fructose-6P => ribose-5P (M00007)
